(5Z)-dodecenoate biosynthesis I in an organism or community that the file does not name
Subsystem of GCA_000024265.1 (dienerlab/2026_strain_course), a genome-scale metabolic model of an organism or community that the file does not name. It holds 76 reactions and 10 genes.

1. Dodecanoyl-[acyl-carrier protein]:malonyl-CoA C-acyltransferase(decarboxylating, oxoacyl- and enoyl-reducing) (rxn05324_c0), EC 2.3.1.85, 2.3.1.86
   H+ + NADH + (2E)-Dodecenoyl-[acp] → NAD + Dodecanoyl-ACP  (cytosol)
   Genes: CP001726_1_1790 or CP001726_1_1815 or CP001726_1_1828 or CP001726_1_1850 or CP001726_1_1985 or CP001726_1_2874 or CP001726_1_3093

2. dodecanoyl-[acyl-carrier-protein]:malonyl-[acyl-carrier-protein] C-acyltransferase (decarboxylating) (rxn05345_c0), EC 2.3.1.85, 2.3.1.86
   H+ + Dodecanoyl-ACP + Malonyl-acyl-carrierprotein- → CO2 + 3-oxotetradecanoyl-acp + ACP  (cytosol)
   Genes: CP001726_1_1790 or CP001726_1_1815 or CP001726_1_1828 or CP001726_1_1850 or CP001726_1_1982 or CP001726_1_1983 or CP001726_1_2874 or CP001726_1_2883 or CP001726_1_3093

3. (3R)-3-Hydroxytetradecanoyl-[acyl-carrier-protein]:NADP+ oxidoreductase (rxn05342_c0), EC 2.3.1.85, 2.3.1.86
   NADP + HMA ⇌ H+ + NADPH + 3-oxotetradecanoyl-acp  (cytosol)
   Genes: CP001726_1_1790 or CP001726_1_1815 or CP001726_1_1828 or CP001726_1_1850 or CP001726_1_1983 or CP001726_1_2874 or CP001726_1_3093

4. (3R)-3-Hydroxybutanoyl-[acyl-carrier-protein] hydro-lyase (rxn05329_c0), EC 4.2.1.59
   (R)-3-Hydroxybutanoyl-[acyl-carrier protein] → H2O + But-2-enoyl-[acyl-carrier protein]  (cytosol)

5. Butyryl-[acyl-carrier protein]:malonyl-CoA C-acyltransferase(decarboxylating, oxoacyl- and enoyl-reducing) (rxn05322_c0), EC 2.3.1.85, 2.3.1.86
   H+ + NADH + But-2-enoyl-[acyl-carrier protein] → NAD + Butyryl-ACP  (cytosol)
   Genes: CP001726_1_1790 or CP001726_1_1815 or CP001726_1_1828 or CP001726_1_1850 or CP001726_1_1985 or CP001726_1_2874 or CP001726_1_3093

6. butyryl-[acyl-carrier protein]:malonyl-[acyl-carrier-protein] C-acyltransferase (decarboxylating) (rxn05346_c0), EC 2.3.1.85, 2.3.1.86
   H+ + Butyryl-ACP + Malonyl-acyl-carrierprotein- → CO2 + 3-Oxohexanoyl-[acp] + ACP  (cytosol)
   Genes: CP001726_1_1790 or CP001726_1_1815 or CP001726_1_1828 or CP001726_1_1850 or CP001726_1_1982 or CP001726_1_1983 or CP001726_1_2874 or CP001726_1_2883 or CP001726_1_3093

7. (3R)-3-Hydroxyhexanoyl-[acyl-carrier-protein]:NADP+ oxidoreductase (rxn05337_c0), EC 2.3.1.85, 2.3.1.86
   NADP + D-3-Hydroxyhexanoyl-[acp] ⇌ H+ + NADPH + 3-Oxohexanoyl-[acp]  (cytosol)
   Genes: CP001726_1_1790 or CP001726_1_1815 or CP001726_1_1828 or CP001726_1_1850 or CP001726_1_1983 or CP001726_1_2874 or CP001726_1_3093

8. 3-hydroxyacyl-[acyl-carrier-protein] dehydratase (n-C4:0) (rxn07981_c0), EC 4.2.1.59
   (R)-3-Hydroxyacyl-[acyl-carrier protein] ⇌ H2O + But-2-enoyl-[acyl-carrier protein]  (cytosol)

9. (3R)-3-Hydroxybutanoyl-[acyl-carrier-protein] hydro-lyase (rxn05330_c0), EC 2.3.1.85, 2.3.1.86
   D-3-Hydroxyhexanoyl-[acp] ⇌ H2O + (2E)-Hexenoyl-[acp]  (cytosol)
   Genes: CP001726_1_1790 or CP001726_1_1815 or CP001726_1_1828 or CP001726_1_1850 or CP001726_1_1983 or CP001726_1_2874 or CP001726_1_3093

10. Hexanoyl-[acyl-carrier protein]:malonyl-CoA C-acyltransferase(decarboxylating, oxoacyl- and enoyl-reducing) (rxn05326_c0), EC 2.3.1.85, 2.3.1.86
   H+ + NADH + (2E)-Hexenoyl-[acp] → NAD + Hexanoyl-ACP  (cytosol)
   Genes: CP001726_1_1790 or CP001726_1_1815 or CP001726_1_1828 or CP001726_1_1850 or CP001726_1_1985 or CP001726_1_2874 or CP001726_1_3093

11. hexanoyl-[acyl-carrier protein]:malonyl-[acyl-carrier-protein] C-acyltransferase (decarboxylating) (rxn05350_c0), EC 2.3.1.85, 2.3.1.86
   H+ + Hexanoyl-ACP + Malonyl-acyl-carrierprotein- → CO2 + 3-oxooctanoyl-acp + ACP  (cytosol)
   Genes: CP001726_1_1790 or CP001726_1_1815 or CP001726_1_1828 or CP001726_1_1850 or CP001726_1_1982 or CP001726_1_1983 or CP001726_1_2874 or CP001726_1_2883 or CP001726_1_3093

12. (3R)-3-Hydroxyoctanoyl-[acyl-carrier-protein]:NADP+ oxidoreductase (rxn05341_c0), EC 2.3.1.85, 2.3.1.86
   NADP + (R)-3-Hydroxyoctanoyl-[acyl-carrier protein] ⇌ H+ + NADPH + 3-oxooctanoyl-acp  (cytosol)
   Genes: CP001726_1_1790 or CP001726_1_1815 or CP001726_1_1828 or CP001726_1_1850 or CP001726_1_1983 or CP001726_1_2874 or CP001726_1_3093

13. (3R)-3-Hydroxypalmitoyl-[acyl-carrier-protein] hydro-lyase (rxn05332_c0), EC 2.3.1.85, 2.3.1.86
   R-3-hydroxypalmitoyl-acyl-carrierprotein- ⇌ H2O + (2E)-Hexadecenoyl-[acp]  (cytosol)
   Genes: CP001726_1_1790 or CP001726_1_1815 or CP001726_1_1828 or CP001726_1_1850 or CP001726_1_1983 or CP001726_1_2874 or CP001726_1_3093

14. Hexadecanoyl-[acyl-carrier protein]:malonyl-CoA C-acyltransferase(decarboxylating, oxoacyl- and enoyl-reducing) (rxn05328_c0), EC 2.3.1.85, 2.3.1.86
   H+ + NADH + (2E)-Hexadecenoyl-[acp] → NAD + hexadecanoyl-acp  (cytosol)
   Genes: CP001726_1_1790 or CP001726_1_1815 or CP001726_1_1828 or CP001726_1_1850 or CP001726_1_1985 or CP001726_1_2874 or CP001726_1_3093

15. trans hexadecenoyl-[acp] reductase (rxn08392_c0), EC 1.3.1.9
   H+ + NADH + (2E)-Hexadecenoyl-[acp] → NAD + Palmitoyl-ACP  (cytosol)
   Genes: CP001726_1_1985

16. 3-oxoacyl-[acyl-carrier-protein] synthase (n-C18:0) (rxn08001_c0), EC 2.3.1.179, 2.3.1.41
   H+ + Malonyl-acyl-carrierprotein- + Palmitoyl-ACP → CO2 + ACP + 3-Oxooctadecanoyl-[acyl-carrier protein]  (cytosol)
   Genes: CP001726_1_1982

17. 3-oxoacyl-[acyl-carrier-protein] reductase (n-C18:0) (rxn07992_c0), EC 1.1.1.100
   H+ + NADPH + 3-Oxooctadecanoyl-[acyl-carrier protein] ⇌ NADP + R-3-Hydroxyoctadecanoyl-acyl-carrierprotein-  (cytosol)

18. 3-hydroxyacyl-[acyl-carrier-protein] dehydratase (n-C18:0) (rxn07979_c0), EC 4.2.1.59
   R-3-Hydroxyoctadecanoyl-acyl-carrierprotein- → H2O + trans-octadec-2-enoyl-[acyl-carrier protein]  (cytosol)

19. (3R)-3-Hydroxybutanoyl-[acyl-carrier-protein] hydro-lyase (rxn05334_c0), EC 2.3.1.85, 2.3.1.86
   (R)-3-Hydroxyoctanoyl-[acyl-carrier protein] → H2O + (2E)-Octenoyl-[acp]  (cytosol)
   Genes: CP001726_1_1790 or CP001726_1_1815 or CP001726_1_1828 or CP001726_1_1850 or CP001726_1_1983 or CP001726_1_2874 or CP001726_1_3093

20. Octanoyl-[acyl-carrier protein]:malonyl-CoA C-acyltransferase(decarboxylating, oxoacyl- and enoyl-reducing) (rxn05325_c0), EC 2.3.1.85, 2.3.1.86
   H+ + NADH + (2E)-Octenoyl-[acp] → NAD + Octanoyl-ACP  (cytosol)
   Genes: CP001726_1_1790 or CP001726_1_1815 or CP001726_1_1828 or CP001726_1_1850 or CP001726_1_1985 or CP001726_1_2874 or CP001726_1_3093

21. Octanoyl-[acyl-carrier protein]:malonyl-[acyl-carrier-protein] C-acyltransferase (decarboxylating) (rxn05343_c0), EC 2.3.1.85, 2.3.1.86
   H+ + Octanoyl-ACP + Malonyl-acyl-carrierprotein- → CO2 + 3-oxodecanoyl-acp + ACP  (cytosol)
   Genes: CP001726_1_1790 or CP001726_1_1815 or CP001726_1_1828 or CP001726_1_1850 or CP001726_1_1982 or CP001726_1_1983 or CP001726_1_2874 or CP001726_1_2883 or CP001726_1_3093

22. (3R)-3-Hydroxydecanoyl-[acyl-carrier-protein]:NADP+ oxidoreductase (rxn05338_c0), EC 2.3.1.85, 2.3.1.86
   H+ + NADPH + 3-oxodecanoyl-acp → NADP + (R)-3-Hydroxydecanoyl-[acyl-carrier protein]  (cytosol)
   Genes: CP001726_1_1790 or CP001726_1_1815 or CP001726_1_1828 or CP001726_1_1850 or CP001726_1_1983 or CP001726_1_2874 or CP001726_1_3093

23. (3R)-3-Hydroxybutanoyl-[acyl-carrier-protein] hydro-lyase (rxn05333_c0), EC 2.3.1.85, 2.3.1.86
   (R)-3-Hydroxydecanoyl-[acyl-carrier protein] ⇌ H2O + (2E)-Decenoyl-[acp]  (cytosol)
   Genes: CP001726_1_1790 or CP001726_1_1815 or CP001726_1_1828 or CP001726_1_1850 or CP001726_1_1983 or CP001726_1_2874 or CP001726_1_3093

24. Decanoyl-[acyl-carrier protein]:malonyl-CoA C-acyltransferase(decarboxylating, oxoacyl- and enoyl-reducing) (rxn05327_c0), EC 2.3.1.85, 2.3.1.86
   H+ + NADH + (2E)-Decenoyl-[acp] → NAD + Decanoyl-ACP  (cytosol)
   Genes: CP001726_1_1790 or CP001726_1_1815 or CP001726_1_1828 or CP001726_1_1850 or CP001726_1_1985 or CP001726_1_2874 or CP001726_1_3093

25. Decanoyl-[acyl-carrier protein]:malonyl-[acyl-carrier-protein] C-acyltransferase (decarboxylating) (rxn05348_c0), EC 2.3.1.85, 2.3.1.86
   H+ + Decanoyl-ACP + Malonyl-acyl-carrierprotein- → CO2 + 3-oxododecanoyl-acp + ACP  (cytosol)
   Genes: CP001726_1_1790 or CP001726_1_1815 or CP001726_1_1828 or CP001726_1_1850 or CP001726_1_1982 or CP001726_1_1983 or CP001726_1_2874 or CP001726_1_2883 or CP001726_1_3093

26. (3R)-3-Hydroxydodecanoyl-[acyl-carrier-protein]:NADP+ oxidoreductase (rxn05340_c0), EC 2.3.1.85, 2.3.1.86
   NADP + D-3-Hydroxydodecanoyl-[acp] ⇌ H+ + NADPH + 3-oxododecanoyl-acp  (cytosol)
   Genes: CP001726_1_1790 or CP001726_1_1815 or CP001726_1_1828 or CP001726_1_1850 or CP001726_1_1983 or CP001726_1_2874 or CP001726_1_3093

27. (3R)-3-Hydroxypalmitoyl-[acyl-carrier-protein] hydro-lyase (rxn05335_c0), EC 2.3.1.85, 2.3.1.86
   HMA ⇌ H2O + (2E)-Tetradecenoyl-[acp]  (cytosol)
   Genes: CP001726_1_1790 or CP001726_1_1815 or CP001726_1_1828 or CP001726_1_1850 or CP001726_1_1983 or CP001726_1_2874 or CP001726_1_3093

28. Tetradecanoyl-[acyl-carrier protein]:malonyl-CoA C-acyltransferase(decarboxylating, oxoacyl- and enoyl-reducing) (rxn05323_c0), EC 2.3.1.85, 2.3.1.86
   H+ + NADH + (2E)-Tetradecenoyl-[acp] → NAD + Myristoyl-ACP  (cytosol)
   Genes: CP001726_1_1790 or CP001726_1_1815 or CP001726_1_1828 or CP001726_1_1850 or CP001726_1_1985 or CP001726_1_2874 or CP001726_1_3093

29. Tetradecanoyl-[acyl-carrier protein]:malonyl-[acyl-carrier-protein] C-acyltransferase (decarboxylating) (rxn05344_c0), EC 2.3.1.85, 2.3.1.86
   H+ + Myristoyl-ACP + Malonyl-acyl-carrierprotein- → CO2 + 3-oxohexadecanoyl-acp + ACP  (cytosol)
   Genes: CP001726_1_1790 or CP001726_1_1815 or CP001726_1_1828 or CP001726_1_1850 or CP001726_1_1982 or CP001726_1_1983 or CP001726_1_2874 or CP001726_1_2883 or CP001726_1_3093

30. (3R)-3-Hydroxypalmitoyl-[acyl-carrier-protein]:NADP+ oxidoreductase (rxn05336_c0), EC 2.3.1.85, 2.3.1.86
   NADP + R-3-hydroxypalmitoyl-acyl-carrierprotein- ⇌ H+ + NADPH + 3-oxohexadecanoyl-acp  (cytosol)
   Genes: CP001726_1_1790 or CP001726_1_1815 or CP001726_1_1828 or CP001726_1_1850 or CP001726_1_1983 or CP001726_1_2874 or CP001726_1_3093

31. (3R)-3-Hydroxybutanoyl-[acyl-carrier protein]:NADP+ oxidoreductase (rxn05339_c0), EC 2.3.1.85, 2.3.1.86
   NADP + (R)-3-Hydroxybutanoyl-[acyl-carrier protein] ⇌ H+ + NADPH + Acetoacetyl-ACP  (cytosol)
   Genes: CP001726_1_1790 or CP001726_1_1815 or CP001726_1_1828 or CP001726_1_1850 or CP001726_1_1983 or CP001726_1_2874 or CP001726_1_3093

32. 4-methyl-3-oxo-hexanoyl-ACP:NADP+ oxidoreductase (rxn05360_c0), EC 1.1.1.100
   H+ + NADPH + 4-methyl-3-oxo-hexanoyl-ACP ⇌ NADP + 4-methyl-3-hydroxy-hexanoyl-ACP  (cytosol)

33. 6-methyl-3-oxo-octanoyl-ACP:NADP+ oxidoreductase (rxn05364_c0), EC 1.1.1.100
   H+ + NADPH + 6-methyl-3-oxo-octanoyl-ACP ⇌ NADP + 6-methyl-3-hydroxy-octanoyl-ACP  (cytosol)

34. 8-methyl-3-oxo-decanoyl-ACP:NADP+ oxidoreductase (rxn05368_c0), EC 1.1.1.100
   H+ + NADPH + 8-methyl-3-oxo-decanoyl-ACP ⇌ NADP + 8-methyl-3-hydroxy-decanoyl-ACP  (cytosol)

35. 10-methyl-3-oxo-dodecanoyl-ACP:NADP+ oxidoreductase (rxn05372_c0), EC 1.1.1.100
   H+ + NADPH + 10-methyl-3-oxo-dodecanoyl-ACP ⇌ NADP + 10-methyl-3-hydroxy-dodecanoyl-ACP  (cytosol)

36. 12-methyl-3-oxo-tetra-decanoyl-ACP:NADP+ oxidoreductase (rxn05376_c0), EC 1.1.1.100
   H+ + NADPH + 12-methyl-3-oxo-tetra-decanoyl-ACP ⇌ NADP + 12-methyl-3-hydroxy-tetra-decanoyl-ACP  (cytosol)

37. 14-methyl-3-oxo-hexa-decanoyl-ACP:NADP+ oxidoreductase (rxn05380_c0), EC 1.1.1.100
   H+ + NADPH + 14-methyl-3-oxo-hexa-decanoyl-ACP ⇌ NADP + 14-methyl-3-hydroxy-hexa-decanoyl-ACP  (cytosol)

38. 5-methyl-3-oxo-hexanoyl-ACP:NADP+ oxidoreductase (rxn05385_c0), EC 1.1.1.100
   H+ + NADPH + 5-methyl-3-oxo-hexanoyl-ACP ⇌ NADP + 5-methyl-3-hydroxy-hexanoyl-ACP  (cytosol)

39. 7-methyl-3-oxo-octanoyl-ACP:NADP+ oxidoreductase (rxn05389_c0), EC 1.1.1.100
   H+ + NADPH + 7-methyl-3-oxo-octanoyl-ACP ⇌ NADP + 7-methyl-3-hydroxy-octanoyl-ACP  (cytosol)

40. 9-methyl-3-oxo-decanoyl-ACP:NADP+ oxidoreductase (rxn05393_c0), EC 1.1.1.100
   H+ + NADPH + 9-methyl-3-oxo-decanoyl-ACP ⇌ NADP + 9-methyl-3-hydroxy-decanoyl-ACP  (cytosol)

41. 11-methyl-3-oxo-dodecanoyl-ACP:NADP+ oxidoreductase (rxn05397_c0), EC 1.1.1.100
   H+ + NADPH + 11-methyl-3-oxo-dodecanoyl-ACP ⇌ NADP + 11-methyl-3-hydroxy-dodecanoyl-ACP  (cytosol)

42. 13-methyl-3-oxo-tetra-decanoyl-ACP:NADP+ oxidoreductase (rxn05401_c0), EC 1.1.1.100
   H+ + NADPH + 13-methyl-3-oxo-tetra-decanoyl-ACP ⇌ NADP + 13-methyl-3-hydroxy-tetra-decanoyl-ACP  (cytosol)

43. 15-methyl-3-oxo-hexa-decanoyl-ACP:NADP+ oxidoreductase (rxn05405_c0), EC 1.1.1.100
   H+ + NADPH + 15-methyl-3-oxo-hexa-decanoyl-ACP ⇌ NADP + 15-methyl-3-hydroxy-hexa-decanoyl-ACP  (cytosol)

44. 4-methyl-3-oxo-pentanoyl-ACP:NADP+ oxidoreductase (rxn05410_c0), EC 1.1.1.100
   H+ + NADPH + 4-methyl-3-oxo-pentanoyl-ACP ⇌ NADP + 4-methyl-3-hydroxy-pentanoyl-ACP  (cytosol)

45. 6-methyl-3-oxo-heptanoyl-ACP:NADP+ oxidoreductase (rxn05414_c0), EC 1.1.1.100
   H+ + NADPH + 6-methyl-3-oxo-heptanoyl-ACP ⇌ NADP + 6-methyl-3-hydroxy-heptanoyl-ACP  (cytosol)

46. 8-methyl-3-oxo-nonanoyl-ACP:NADP+ oxidoreductase (rxn05418_c0), EC 1.1.1.100
   H+ + NADPH + 8-methyl-3-oxo-nonanoyl-ACP ⇌ NADP + 8-methyl-3-hydroxy-nonanoyl-ACP  (cytosol)

47. 10-methyl-3-oxo-undecanoyl-ACP:NADP+ oxidoreductase (rxn05422_c0), EC 1.1.1.100
   H+ + NADPH + 10-methyl-3-oxo-undecanoyl-ACP ⇌ NADP + 10-methyl-3-hydroxy-undecanoyl-ACP  (cytosol)

48. 12-methyl-3-oxo-tridecanoyl-ACP:NADP+ oxidoreductase (rxn05426_c0), EC 1.1.1.100
   H+ + NADPH + 12-methyl-3-oxo-tridecanoyl-ACP ⇌ NADP + 12-methyl-3-hydroxy-tridecanoyl-ACP  (cytosol)

49. 14-methyl-3-oxo-pentadecanoyl-ACP:NADP+ oxidoreductase (rxn05430_c0), EC 1.1.1.100
   H+ + NADPH + 14-methyl-3-oxo-pentadecanoyl-ACP ⇌ NADP + 14-methyl-3-hydroxy-pentadecanoyl-ACP  (cytosol)

50. 3-Hydroxyoctodecanoyl-ACP:NADP+ oxidoreductase (rxn05461_c0), EC 1.1.1.100
   H+ + NADPH + 3-Oxooctodecanoyl-ACP ⇌ NADP + 3-Hydroxyoctodecanoyl-ACP  (cytosol)

51. acyl-[acyl-carrier-protein]:NAD+ oxidoreductase (rxn05994_c0), EC 1.3.1.9
   H+ + NADH + trans-2,3-Dehydroacyl-[acyl-carrier protein] → NAD + Acyl-[acyl-carrier protein]  (cytosol)
   Genes: CP001726_1_1985

52. (3R)-3-Hydroxypalmitoyl-[acyl-carrier protein] hydro-lyase (rxn06698_c0), EC 4.2.1.59
   R-3-hydroxypalmitoyl-acyl-carrierprotein- ⇌ H2O + 2-Hexadecenoyl-[acyl-carrier protein]  (cytosol)

53. rxn07579 (rxn07579_c0), EC 1.3.1.9
   H+ + NADH + (2E)-Octadecenoyl-[acp] → NAD + Stearoyl-[acyl-carrier protein]  (cytosol)
   Genes: CP001726_1_1985

54. 3-oxoacyl-[acyl-carrier-protein] synthase (n-C12:1) (rxn07997_c0), EC 2.3.1.179, 2.3.1.41
   H+ + Malonyl-acyl-carrierprotein- + cis-dec-3-enoyl-[acyl-carrier protein] → CO2 + ACP + 3-oxo-cis-dodec-5-enoyl-[acyl-carrier protein]  (cytosol)
   Genes: CP001726_1_1982

55. 3-oxoacyl-[acyl-carrier-protein] reductase (n-C12:1) (rxn07987_c0), EC 1.1.1.100
   H+ + NADPH + 3-oxo-cis-dodec-5-enoyl-[acyl-carrier protein] ⇌ NADP + (R)-3-hydroxy-cis-dodec-5-enoyl-[acyl-carrier protein]  (cytosol)

56. 3-hydroxyacyl-[acyl-carrier-protein] dehydratase (n-C12:1) (rxn07976_c0), EC 4.2.1.59
   (R)-3-hydroxy-cis-dodec-5-enoyl-[acyl-carrier protein] → H2O + trans-3-cis-5-dodecenoyl-[acyl-carrier protein]  (cytosol)

57. enoyl-[acyl-carrier-protein] reductase (NADH) (n-C12:1) (rxn08386_c0), EC 1.3.1.9
   H+ + NADH + trans-3-cis-5-dodecenoyl-[acyl-carrier protein] ⇌ NAD + cis-dodec-5-enoyl-[acyl-carrier protein]  (cytosol)
   Genes: CP001726_1_1985

58. 3-oxoacyl-[acyl-carrier-protein] synthase (n-C14:1) (rxn07998_c0), EC 2.3.1.179, 2.3.1.41
   H+ + Malonyl-acyl-carrierprotein- + cis-dodec-5-enoyl-[acyl-carrier protein] → CO2 + ACP + 3-oxo-cis-myristol-7-eoyl-[acyl-carrier protein]  (cytosol)
   Genes: CP001726_1_1982

59. 3-oxoacyl-[acyl-carrier-protein] reductase (n-C14:1) (rxn07989_c0), EC 1.1.1.100
   H+ + NADPH + 3-oxo-cis-myristol-7-eoyl-[acyl-carrier protein] ⇌ NADP + (R)-3-hydroxy-cis-myristol-7-eoyl-[acyl-carrier protein]  (cytosol)

60. 3-hydroxyacyl-[acyl-carrier-protein] dehydratase (n-C14:1) (rxn07977_c0), EC 4.2.1.59
   (R)-3-hydroxy-cis-myristol-7-eoyl-[acyl-carrier protein] → H2O + trans-3-cis-7-myristoleoyl-[acyl-carrier protein]  (cytosol)

61. enoyl-[acyl-carrier-protein] reductase (NADH) (n-C14:1) (rxn08390_c0), EC 1.3.1.9
   H+ + NADH + trans-3-cis-7-myristoleoyl-[acyl-carrier protein] ⇌ NAD + Tetradecenoyl-ACP  (cytosol)
   Genes: CP001726_1_1985

62. 3-oxoacyl-[acyl-carrier-protein] synthase (n-C16:1) (rxn08000_c0), EC 2.3.1.179, 2.3.1.41
   H+ + Malonyl-acyl-carrierprotein- + Tetradecenoyl-ACP → CO2 + ACP + 3-oxo-cis-palm-9-eoyl-[acyl-carrier protein]  (cytosol)
   Genes: CP001726_1_1982

63. 3-oxoacyl-[acyl-carrier-protein] reductase (n-C16:1) (rxn07991_c0), EC 1.1.1.100
   H+ + NADPH + 3-oxo-cis-palm-9-eoyl-[acyl-carrier protein] ⇌ NADP + (R)-3-hydroxy-cis-palm-9-eoyl-[acyl-carrier protein]  (cytosol)

64. 3-hydroxyacyl-[acyl-carrier-protein] dehydratase (n-C16:1) (rxn07978_c0), EC 4.2.1.59
   (R)-3-hydroxy-cis-palm-9-eoyl-[acyl-carrier protein] → H2O + trans-3-cis-9-palmitoleoyl-[acyl-carrier protein]  (cytosol)

65. enoyl-[acyl-carrier-protein] reductase (NADH) (n-C16:1) (rxn08394_c0), EC 1.3.1.9
   H+ + NADH + trans-3-cis-9-palmitoleoyl-[acyl-carrier protein] ⇌ NAD + Hexadecenoyl-ACP  (cytosol)
   Genes: CP001726_1_1985

66. 3-oxoacyl-[acyl-carrier-protein] synthase (n-C18:1) (rxn08002_c0), EC 2.3.1.179, 2.3.1.41
   H+ + Malonyl-acyl-carrierprotein- + Hexadecenoyl-ACP → CO2 + ACP + 3-oxo-cis-vacc-11-enoyl-[acyl-carrier protein]  (cytosol)
   Genes: CP001726_1_1982

67. 3-oxoacyl-[acyl-carrier-protein] reductase (n-C18:1) (rxn07993_c0), EC 1.1.1.100
   H+ + NADPH + 3-oxo-cis-vacc-11-enoyl-[acyl-carrier protein] ⇌ NADP + (R)-3-hydroxy-cis-vacc-11-enoyl-[acyl-carrier protein]  (cytosol)

68. 3-hydroxyacyl-[acyl-carrier-protein] dehydratase (n-C18:1) (rxn07980_c0), EC 4.2.1.59
   (R)-3-hydroxy-cis-vacc-11-enoyl-[acyl-carrier protein] → H2O + trans-3-cis-11-vacceoyl-[acyl-carrier protein]  (cytosol)

69. enoyl-[acyl-carrier-protein] reductase (NADH) (n-C18:1) (rxn08398_c0), EC 1.3.1.9
   H+ + NADH + trans-3-cis-11-vacceoyl-[acyl-carrier protein] ⇌ NAD + Octadecenoyl-ACP  (cytosol)
   Genes: CP001726_1_1985

70. b-ketoacyl synthetase (Iso-C14:0) (rxn13667_c0), EC 2.3.1.179, 2.3.1.41
   12 H+ + 8 NADPH + 4 Malonyl-acyl-carrierprotein- + Iso-C6:0 ACP → 4 H2O + 4 CO2 + 8 NADP + 4 ACP + Iso-C14:0 ACP  (cytosol)
   Genes: CP001726_1_1982

71. b-ketoacyl synthetase (Iso-C15:0) (rxn13668_c0), EC 2.3.1.179, 2.3.1.41
   12 H+ + 8 NADPH + 4 Malonyl-acyl-carrierprotein- + Iso-C7:0 ACP → 4 H2O + 4 CO2 + 8 NADP + 4 ACP + iso-C15:0 ACP  (cytosol)
   Genes: CP001726_1_1982

72. b-ketoacyl synthetase (C15:0) (rxn13669_c0), EC 2.3.1.179, 2.3.1.41
   15 H+ + 10 NADPH + 5 Malonyl-acyl-carrierprotein- + Fatty Acid (n-C5:0 ACP) → 5 H2O + 5 CO2 + 10 NADP + 5 ACP + pentadecanoyl-ACP (n-C15:0ACP)  (cytosol)
   Genes: CP001726_1_1982

73. b-ketoacyl synthetase (Iso-C16:0) (rxn13671_c0), EC 2.3.1.179, 2.3.1.41
   15 H+ + 10 NADPH + 5 Malonyl-acyl-carrierprotein- + Iso-C6:0 ACP → 5 H2O + 5 CO2 + 10 NADP + 5 ACP + Iso-C16:0 ACP  (cytosol)
   Genes: CP001726_1_1982

74. b-ketoacyl synthetase (C17:0) (rxn13673_c0), EC 2.3.1.179, 2.3.1.41
   18 H+ + 12 NADPH + 6 Malonyl-acyl-carrierprotein- + Fatty Acid (n-C5:0 ACP) → 6 H2O + 6 CO2 + 12 NADP + 6 ACP + heptadecanoyl-ACP (n-C17:0ACP)  (cytosol)
   Genes: CP001726_1_1982

75. MALONYL-ACPDECARBOX-RXN (rxn27984_c0), EC 2.3.1.179, 2.3.1.41
   H+ + Malonyl-acyl-carrierprotein- → CO2 + Acetyl-ACP  (cytosol)
   Genes: CP001726_1_1982

76. Acyl-[acyl-carrier-protein]:malonyl-[acyl-carrier-protein] C-acyltransferase (decarboxylating) (rxn05347_c0), EC 2.3.1.85, 2.3.1.86
   H+ + Malonyl-acyl-carrierprotein- + Acetyl-ACP → CO2 + Acetoacetyl-ACP + ACP  (cytosol)
   Genes: CP001726_1_1790 or CP001726_1_1815 or CP001726_1_1828 or CP001726_1_1850 or CP001726_1_1982 or CP001726_1_1983 or CP001726_1_2874 or CP001726_1_2883 or CP001726_1_3093

Genes: CP001726_1_1790, CP001726_1_1815, CP001726_1_1828, CP001726_1_1850, CP001726_1_1985, CP001726_1_2874, CP001726_1_3093, CP001726_1_1983, CP001726_1_1982, CP001726_1_2883